Hyphomicrobium-nitrativorans (paromita98/RECONSTRUCTION-OF-GENOME-SCALE-METABOLIC-MODEL): benzoyl-CoA biosynthesis
Organism: Hyphomicrobium nitrativorans
60 reactions and 3 genes.

- CoA + 3-Oxoadipyl-CoA → Acetyl-CoA + Succinyl-CoA in the cytosol. Succinyl-CoA:acetyl-CoA C-acyltransferase (EC 2.3.1.9, 2.3.1.16), encoded by NC_022997_1_2401796_2400543.
- Acetyl-CoA + Propionyl-CoA ⇌ CoA + 2-Methylacetoacetyl-CoA in the cytosol. acetyl-CoA:propanoyl-CoA 2-C-acetyltransferase (EC 2.3.1.9, 2.3.1.16), encoded by NC_022997_1_2401796_2400543.
- Acetyl-CoA + Butyryl-CoA ⇌ CoA + 3-Oxohexanoyl-CoA in the cytosol. butanoyl-CoA:acetyl-CoA C-butanoyltransferase (EC 2.3.1.9, 2.3.1.16), encoded by NC_022997_1_2401796_2400543.
- NAD + (S)-Hydroxyhexanoyl-CoA ⇌ H+ + NADH + 3-Oxohexanoyl-CoA in the cytosol. (S)-Hydroxyhexanoyl-CoA:NAD+ oxidoreductase (EC 1.1.1.35), encoded by NC_022997_1_2403866_2401920.
- Acetyl-CoA + Octanoyl-CoA ⇌ CoA + 3-Oxodecanoyl-CoA in the cytosol. Octanoyl-CoA:acetyl-CoA C-acyltransferase (EC 2.3.1.9, 2.3.1.16), encoded by NC_022997_1_2401796_2400543.
- NAD + (S)-Hydroxydecanoyl-CoA ⇌ H+ + NADH + 3-Oxodecanoyl-CoA in the cytosol. (S)-Hydroxydecanoyl-CoA:NAD+ oxidoreductase (EC 1.1.1.35), encoded by NC_022997_1_2403866_2401920.
- Acetyl-CoA + Myristoyl-CoA ⇌ CoA + 3-Oxopalmitoyl-CoA in the cytosol. myristoyl-CoA:acetylCoA C-myristoyltransferase (EC 2.3.1.9, 2.3.1.16), encoded by NC_022997_1_2401796_2400543.
- NAD + (S)-3-Hydroxyhexadecanoyl-CoA ⇌ H+ + NADH + 3-Oxopalmitoyl-CoA in the cytosol. (S)-3-Hydroxyhexadecanoyl-CoA:NAD+ oxidoreductase (EC 1.1.1.35), encoded by NC_022997_1_2403866_2401920.
- Acetyl-CoA + Decanoyl-CoA ⇌ CoA + 3-Oxododecanoyl-CoA in the cytosol. Decanoyl-CoA:acetyl-CoA C-acyltransferase (EC 2.3.1.9, 2.3.1.16), encoded by NC_022997_1_2401796_2400543.
- NAD + (S)-3-Hydroxydodecanoyl-CoA ⇌ H+ + NADH + 3-Oxododecanoyl-CoA in the cytosol. (S)-3-Hydroxydodecanoyl-CoA:NAD+ oxidoreductase (EC 1.1.1.35), encoded by NC_022997_1_2403866_2401920.
- Acetyl-CoA + Hexanoyl-CoA ⇌ CoA + 3-Oxooctanoyl-CoA in the cytosol. Hexanoyl-CoA:acetyl-CoA C-acyltransferase (EC 2.3.1.9, 2.3.1.16), encoded by NC_022997_1_2401796_2400543.
- NAD + (S)-Hydroxyoctanoyl-CoA ⇌ H+ + NADH + 3-Oxooctanoyl-CoA in the cytosol. (S)-Hydroxyoctanoyl-CoA:NAD+ oxidoreductase (EC 1.1.1.35), encoded by NC_022997_1_2403866_2401920.
- CoA + Benzoyl acetyl-CoA ⇌ H+ + Acetyl-CoA + Benzoyl-CoA in the cytosol. rxn03796 (EC 2.3.1.9, 2.3.1.16), encoded by NC_022997_1_2401796_2400543.
- Acetyl-CoA + Acyl-CoA ⇌ CoA + 3-Oxoacyl-CoA in the cytosol. Acyl-CoA:acetyl-CoA C-acyltransferase (EC 2.3.1.9, 2.3.1.16), encoded by NC_022997_1_2401796_2400543.
- NAD + (S)-3-Hydroxyacyl-CoA ⇌ H+ + NADH + 3-Oxoacyl-CoA in the cytosol. (3S)-3-Hydroxyacyl-CoA:NAD+ oxidoreductase (EC 1.1.1.35), encoded by NC_022997_1_2403866_2401920.
- Acetyl-CoA + Lauroyl-CoA ⇌ CoA + 3-Oxotetradecanoyl-CoA in the cytosol. Lauroyl-CoA:acetyl-CoA C-acyltransferase (EC 2.3.1.9, 2.3.1.16), encoded by NC_022997_1_2401796_2400543.
- H+ + NADH + 3-Oxotetradecanoyl-CoA → NAD + (S)-3-Hydroxytetradecanoyl-CoA in the cytosol. (S)-3-Hydroxytetradecanoyl-CoA:NAD+ oxidoreductase (EC 1.1.1.35), encoded by NC_022997_1_2403866_2401920.
- (S)-3-Hydroxytetradecanoyl-CoA ⇌ H2O + (2E)-Tetradecenoyl-CoA in the cytosol. (S)-3-Hydroxytetradecanoyl-CoA hydro-lyase (EC 4.2.1.17), encoded by NC_022997_1_2403845_2401908.
- Acetyl-CoA + OPC6-CoA ⇌ CoA + 3-Oxo-OPC8-CoA in the cytosol. rxn07681 (EC 2.3.1.9, 2.3.1.16), encoded by NC_022997_1_2401796_2400543.
- NAD + 3-Hydroxy-OPC8-CoA ⇌ H+ + NADH + 3-Oxo-OPC8-CoA in the cytosol. rxn07680 (EC 1.1.1.35), encoded by NC_022997_1_2403866_2401920.
- Acetyl-CoA + OPC4-CoA ⇌ CoA + 3-Oxo-OPC6-CoA in the cytosol. rxn07685 (EC 2.3.1.9, 2.3.1.16), encoded by NC_022997_1_2401796_2400543.
- NAD + 3-Hydroxy-OPC6-CoA ⇌ H+ + NADH + 3-Oxo-OPC6-CoA in the cytosol. rxn07684 (EC 1.1.1.35), encoded by NC_022997_1_2403866_2401920.
- Acetyl-CoA + (+)-7-Isojasmonic acid CoA ⇌ CoA + 3-Oxo-OPC4-CoA in the cytosol. rxn07689 (EC 2.3.1.9, 2.3.1.16), encoded by NC_022997_1_2401796_2400543.
- NAD + 3-Hydroxy-OPC4-CoA ⇌ H+ + NADH + 3-Oxo-OPC4-CoA in the cytosol. rxn07688 (EC 1.1.1.35), encoded by NC_022997_1_2403866_2401920.
- Acetyl-CoA + (4Z,7Z,10Z,13Z,16Z,19Z)-Docosahexaenoyl-CoA ⇌ CoA + (6Z,9Z,12Z,15Z,18Z,21Z)-3-Oxotetracosahexa-6,9,12,15,18,21-enoyl-CoA in the cytosol. rxn07727 (EC 2.3.1.9, 2.3.1.16), encoded by NC_022997_1_2401796_2400543.
- Acetyl-CoA + (4Z,7Z,10Z,13Z,16Z)-Docosapentaenoyl-CoA ⇌ CoA + (6Z,9Z,12Z,15Z,18Z)-3-Oxotetracosapenta-6,9,12,15,18-enoyl-CoA in the cytosol. rxn07743 (EC 2.3.1.9, 2.3.1.16), encoded by NC_022997_1_2401796_2400543.
- CoA + 7-Methyl-3-oxo-6-octenoyl-CoA ⇌ Acetyl-CoA + 5-Methylhex-4-enoyl-CoA in the cytosol. 7-methyl-3-oxo-6-octenoyl-CoA:acetyl-CoA C-acyltransferase (EC 2.3.1.9, 2.3.1.16), encoded by NC_022997_1_2401796_2400543.
- CoA + 5-Methyl-3-oxo-4-hexenoyl-CoA ⇌ H+ + Acetyl-CoA + Dimethylacryloyl-CoA in the cytosol. 3-methylcrotonyl-CoA:acetyl-CoA C-acyltransferase (EC 2.3.1.9, 2.3.1.16), encoded by NC_022997_1_2401796_2400543.
- 3-Hydroxyisovaleryl-CoA ⇌ H+ + H2O + Dimethylacryloyl-CoA in the cytosol. 3-Hydroxyisopentyl-CoA hydro-lyase (EC 4.2.1.17), encoded by NC_022997_1_2403845_2401908.
- NAD + (S)-3-Hydroxybutyryl-CoA ⇌ H+ + NADH + Acetoacetyl-CoA in the cytosol. (S)-3-Hydroxybutanoyl-CoA:NAD+ oxidoreductase (EC 1.1.1.35), encoded by NC_022997_1_2403866_2401920.
- 3-Hydroxypropanoyl-CoA ⇌ H2O + Acrylyl-CoA in the cytosol. 3-Hydroxypropionyl-CoA hydro-lyase (EC 4.2.1.17), encoded by NC_022997_1_2403845_2401908.
- (S)-3-Hydroxydodecanoyl-CoA ⇌ H2O + (2E)-Dodecenoyl-CoA in the cytosol. (S)-3-Hydroxydodecanoyl-CoA hydro-lyase (EC 4.2.1.17), encoded by NC_022997_1_2403845_2401908.
- 2-methyl-3-hydroxy-butyryl-CoA ⇌ H2O + Tiglyl-CoA in the cytosol. (2S,3S)-3-Hydroxy-2-methylbutanoyl-CoA hydro-liase (EC 4.2.1.17), encoded by NC_022997_1_2403845_2401908.
- H+ + H2O + Tiglyl-CoA ⇌ 3-Hydroxy-2-methyl-butyryl-CoA in the cytosol. Enoyl-CoA-hydratase-1 (EC 4.2.1.17), encoded by NC_022997_1_2403845_2401908.
- H2O + Methacrylyl-CoA ⇌ (S)-3-Hydroxyisobutyryl-CoA in the cytosol. (S)-3-Hydroxyisobutyryl-CoA hydro-lyase (EC 4.2.1.17), encoded by NC_022997_1_2403845_2401908.
- (S)-3-Hydroxyhexadecanoyl-CoA ⇌ H2O + (2E)-Hexadecenoyl-CoA in the cytosol. (S)-3-Hydroxyhexadecanoyl-CoA hydro-lyase (EC 4.2.1.17), encoded by NC_022997_1_2403845_2401908.
- (S)-Hydroxydecanoyl-CoA ⇌ H2O + (2E)-Decenoyl-CoA in the cytosol. (S)-Hydroxydecanoyl-CoA hydro-lyase (EC 4.2.1.17), encoded by NC_022997_1_2403845_2401908.
- (S)-Hydroxyoctanoyl-CoA ⇌ H2O + (2E)-Octenoyl-CoA in the cytosol. (S)-Hydroxyoctanoyl-CoA hydro-lyase (EC 4.2.1.17), encoded by NC_022997_1_2403845_2401908.
- (S)-Hydroxyhexanoyl-CoA ⇌ H2O + (2E)-Hexenoyl-CoA in the cytosol. (S)-Hydroxyhexanoyl-CoA hydro-lyase (EC 4.2.1.17), encoded by NC_022997_1_2403845_2401908.
- NAD + 3alpha,7alpha,24-Trihydroxy-5beta-cholestanoyl-CoA ⇌ H+ + NADH + 3alpha,7alpha-Dihydroxy-5beta-24-oxocholestanoyl-CoA in the cytosol. 3alpha,7alpha,24-trihydroxy-5beta-cholestanoyl-CoA:NAD+ oxidoreductase (EC 1.1.1.35), encoded by NC_022997_1_2403866_2401920.
- CoA + 3alpha,7alpha-Dihydroxy-5beta-24-oxocholestanoyl-CoA → Propionyl-CoA + Chenodeoxyglycocholoyl-CoA in the cytosol. acetyl-CoA C-acyltransferase, putative / 3-ketoacyl-CoA thiolase, putative (EC 2.3.1.9, 2.3.1.16), encoded by NC_022997_1_2401796_2400543.
- NAD + 3alpha,7alpha,12alpha,24-Tetrahydroxy-5beta-cholestanoyl-CoA ⇌ H+ + NADH + 3alpha,7alpha,12alpha-Trihydroxy-5beta-24-oxocholestanoyl-CoA in the cytosol. 3alpha,7alpha,12alpha,24-tetrahydroxy-5beta-cholestanoyl-CoA:NAD+ oxidoreductase (EC 1.1.1.35), encoded by NC_022997_1_2403866_2401920.
- NAD + (24R,25R)-3alpha,7alpha,12alpha,24-Tetrahydroxy-5beta-cholestan-26- oyl-CoA ⇌ H+ + NADH + 3alpha,7alpha,12alpha-Trihydroxy-5beta-24-oxocholestanoyl-CoA in the cytosol. 3alpha,7alpha,12alpha,24-tetrahydroxy-5beta-cholestanoyl-CoA:NAD+ oxidoreductase (EC 1.1.1.35), encoded by NC_022997_1_2403866_2401920.
- NAD + (Hydroxymethylphenyl)succinyl-CoA ⇌ H+ + NADH + Benzoylsuccinyl-CoA in the cytosol. (3S)-3-Hydroxyacyl-CoA:NAD+ oxidoreductase (EC 1.1.1.35), encoded by NC_022997_1_2403866_2401920.
- H2O + cis-2-Methyl-5-isopropylhexa-2,5-dienoyl-CoA ⇌ 3-Hydroxy-2,6-dimethyl-5-methylene-heptanoyl-CoA in the cytosol. cis-2-Methyl-5-isopropylhexa-2,5-dienoyl-CoA hydro-lyase (EC 4.2.1.17), encoded by NC_022997_1_2403845_2401908.
- H2O + trans-2-Methyl-5-isopropylhexa-2,5-dienoyl-CoA ⇌ 3-Hydroxy-2,6-dimethyl-5-methylene-heptanoyl-CoA in the cytosol. trans-2-Methyl-5-isopropylhexa-2,5-dienoyl-CoA hydro-lyase (EC 4.2.1.17), encoded by NC_022997_1_2403845_2401908.
- H+ + NADH + 3-Oxoadipyl-CoA → NAD + (3S)-3-Hydroxyadipyl-CoA in the cytosol. (S)-3-hydroxyacyl-CoA:NAD+ oxidoreductase (EC 1.1.1.35), encoded by NC_022997_1_2403866_2401920.
- H2O + 5-Carboxy-2-pentenoyl-CoA ⇌ H+ + (3S)-3-Hydroxyadipyl-CoA in the cytosol. (3S)-3-hydroxyacyl-CoA hydro-lyase (EC 4.2.1.17), encoded by NC_022997_1_2403845_2401908.
- (S)-3-Hydroxyacyl-CoA ⇌ H2O + trans-2-Enoyl-CoA in the cytosol. (3S)-3-Hydroxyacyl-CoA hydro-lyase (EC 4.2.1.17), encoded by NC_022997_1_2403845_2401908.
- (R)-3-Hydroxyacyl-CoA ⇌ H2O + cis-2,3-Dehydroacyl-CoA in the cytosol. (3R)-3-Hydroxyacyl-CoA hydro-lyase (EC 4.2.1.17), encoded by NC_022997_1_2403845_2401908.
- 3-Hydroxy-OPC8-CoA ⇌ H2O + trans-2-Enoyl-OPC8-CoA in the cytosol. rxn07679 (EC 4.2.1.17), encoded by NC_022997_1_2403845_2401908.
- 3-Hydroxy-OPC6-CoA ⇌ H2O + trans-2-Enoyl-OPC6-CoA in the cytosol. rxn07683 (EC 4.2.1.17), encoded by NC_022997_1_2403845_2401908.
- 3-Hydroxy-OPC4-CoA ⇌ H2O + trans-2-Enoyl-OPC4-CoA in the cytosol. rxn07687 (EC 4.2.1.17), encoded by NC_022997_1_2403845_2401908.
- H2O + (2E)-5-Methylhexa-2,4-dienoyl-CoA ⇌ 3-Hydroxy-5-methylhex-4-enoyl-CoA in the cytosol. 3-hydroxy-5-methylhex-4-enoyl-CoA hydro-lyase (EC 4.2.1.17), encoded by NC_022997_1_2403845_2401908.
- NAD + 3-Hydroxy-5-methylhex-4-enoyl-CoA ⇌ H+ + NADH + 5-Methyl-3-oxo-4-hexenoyl-CoA in the cytosol. 3-hydroxy-5-methylhex-4-enoyl-CoA:NAD+ oxidoreductase (EC 1.1.1.35), encoded by NC_022997_1_2403866_2401920.
- (S)-3-Hydroxyoctadecanoyl-CoA ⇌ H2O + (2E)-Octadecenoyl-CoA in the cytosol. 3-hydroxyacyl-CoA dehydratase (3-hydroxyoctadecanoyl-CoA) (EC 4.2.1.17), encoded by NC_022997_1_2403845_2401908.
- NAD + (S)-3-Hydroxyoctadecanoyl-CoA → H+ + NADH + 3-Oxostearoyl-CoA in the cytosol. 3-hydroxyacyl-CoA dehydrogenase (3-oxooctadecanoyl-CoA) (EC 1.1.1.35), encoded by NC_022997_1_2403866_2401920.
- CoA + 3-Oxostearoyl-CoA → H+ + Acetyl-CoA + Palmitoyl-CoA in the cytosol. 3-ketoacyl-CoA thiolase (EC 2.3.1.9, 2.3.1.16), encoded by NC_022997_1_2401796_2400543.
- H+ + H2O + Methacrylyl-CoA ⇌ 3-Hydroxyisobutyryl-CoA in the cytosol. Enoyl-CoA hydratase (EC 4.2.1.17), encoded by NC_022997_1_2403845_2401908.
- NAD + (2R)-3-hydroxy-2-methylpropanoate ⇌ H+ + NADH + (2S)-2-methyl-3-oxopropanoate in the cytosol. 3-Hydroxy-2-methylpropanoate:NAD+ oxidoreductase (EC 1.1.1.35), encoded by NC_022997_1_2403866_2401920.